Path2Models BMID000000141960: Stilbenoid, diarylheptanoid and gingerol biosynthesis
Organism: Xanthomonas campestris pv. campestris (strain ATCC 33913 / NCPPB 528 / LMG 568)
1 reaction and 1 gene.
The model assigns no subsystems; reactions are grouped by the KEGG pathway of their KEGG reaction, so a group may be only a fragment of its pathway. Arrows are two-way because the pipeline did not curate directions.

- piceatannol ⇌ trans-resveratrol in the intracellular. R04257 (EC 1.14.-.-), encoded by XCC3047.